SRR9206254.asm1 (Gibbons-Lab/2021_microbiome_course_data): Exchange and demand reactions
Organism: an organism or community that the file does not name
326 reactions.

Boundary reactions, cytosol, leaves the system: 2-Octaprenyl-6-hydroxyphenol; P-Cresol; 4-Hydroxy-benzyl alcohol; S-Adenosyl-4-methylthio-2-oxobutanoate; Lipoate (protein bound); Siroheme.
Boundary reactions, extracellular space, both ways: (S)-Propane-1,2-diol; 2,5-diketo-D-gluconate; 2-Aminoethylphosphonate; 2-Dehydro-D-gluconate; 2 hydroxy 3 methyl butanoate; 2 hydroxy 3 methyl pentanoate; 2 Hydroxymethyl phenol; N 2 methyl 3 5 dinitrophenyl 4 methyl 3 5 dinitroaniline; 2 methyl butanoic acid; 2 methylpropanoic acid; 2-Phosphoglycolate; 3,4-Dihydroxybenzoate; N N bis 3 5 dinitrotolyl amine; 3 AMP; 3 CMP; Guanosine 3 phosphate; 3-Methylbutanoic acid; 3 methylbutanoic acid; 3 UMP; 4-Aminobutanoate; 4-Amino-5-hydroxymethyl-2-methylpyrimidine; 4-Hydroxyphenylacetate; Trans 4 Hydroxy L proline; 4 Oxopentanoate; 5'-deoxyribose; L-alanine-L-glutamate; Alpha L Arabinan; L-Cysteate; 3 Hydroxy 10 phenyldecanoic acid; 3 Hydroxy 7 phenylheptanoic acid; 3 Hydroxy 6 phenylhexanoic acid; 3 Hydroxy 9 phenylnonanoic acid; 3 Hydroxy 8 phenyloctanoic acid; 3 Hydroxy 5 phenylpentanoic acic; 4-aminobenzoate-glutamate; L Arabinitol; Acetate; Acetaldehyde; N-Acetyl-D-glucosamine; N-Acetyl-D-mannosamine; N-Acetylmuramate; N-Acetylneuraminate; R Acetoin; Acetamide; Adenine; Adenosine; Agmatine; Beta-Alanine; Ala L asp L; Ala L glu L; Ala-L-Thr-L; D-Alanine; L-Alanine; Ala-Gln; Ala-His; Ala-Leu; L-alanylglycine; Alginate 5 units of D mannuronate completelly acetylated; D-Allose; L-Arabinose; Alpha-L-Arabinan (3 subunits); Arbutin; L-Arginine; L-Ascorbate; L-Asparagine; Arsenite; Arsenate; L-Aspartate; (R)-3-Hydroxybutanoate; Biotin; Butyrate (n-C4:0); Benzoate; Calcium; L-Carnosine; Cellobiose; Cys Gly; Choline; Choline sulfate; Chsterol c; N,N'-diacetylchitobiose; Citrate; Chloride; Carboxymycobactin T (R=8 carbon, final carbon is carboxyl group); CO2; Carbon monoxide; Co2+; L-Carnitine; Copper; Hydrogen cyanide; L-Cysteine; Cytidine; 2,3-dihydroxybenzoate; Diacetylchitobiose; Deoxyadenosine; DAMP; Decanoate (n-C10:0); DCMP; Deoxycytidine; Dextrin; DGMP; Deoxyguanosine; Dihydroxyacetone; 4,5-dihydroxy-2,3-pentanedione; DIMP C10H12N4O7P; Deoxyinosine; Deoxyribose; DTMP; DUMP; Deoxyuridine; 1-deoxy-D-xylulose; Enterochelin; Formaldehyde; Fe2+; Iron (Fe3+); Fe(III)dicitrate; 2-3-dihydroxybenzoylserine trimer-Fe-III; Ferrypyoverdine P putida KT2440 specific; Fe-enterobactin; Folate; Formate; D-Fructose; L-Fucose; Fumarate; Sn-Glycero-3-phosphocholine; Sn-Glycero-3-phosphoethanolamine; Glycerophosphoglycerol; Sn-Glycero-3-phospho-1-inositol; Glycerophosphoserine; Beta D-Galactose; D-Galactose; D-Galactarate; D-Galactonate; D Galactarate; Galactomannan(n=4 repeat units mannose, alpha-1,4 man); Galactomannan(n=6 repeat units mannose, alpha-1,4 man); Galactitol; D-Galacturonate; D-Glucosamine; Glycolaldehyde; D-Glucose; Alpha D-glucose; Glucomannan (n=4 repeat units, glc beta-1,4 man); Glucomannan (n=6 repeat units, glc beta-1,4 man); D Gluconate; D-Gluconate; D-Glucuronate; L-Glutamine; L-Glutamate; Beta-1,3/1,4-glucan (Barley, n=4, Glc beta1->3,4 Glc); Beta-1,3/1,4-glucan (Barley, n=6, Glc beta1->3,4 Glc).
Boundary reactions, extracellular space, both ways: Gly asn L; Gly asp L; Gly-Cys; Glycine; Gly-Gln; Gly glu L; Gly-Leu; Gly-Met; Gly-Phe; Gly pro L C7H12N2O3; Gly-Tyr; D-Glyceraldehyde; Glycine betaine; Glycerol 2-phosphate; Glycerol 3-phosphate; Glycerol; Glycolate; Glycine-glycine-glutamine tripeptide; Oxidized glutathione; Reduced glutathione; Guanine; Hydrogen; Hydrogen peroxide; H2O; Hydrogen sulfide; H+; Hydroxylamine; Bicarbonate; 3-[(3aS,4S,5R,7aS)-5-hydroxy-7a-methyl-1-oxo-octahydro-1H-indene-4-carboxylate; L-Histidine; Heptanoate; Hydroquinone; Hexanoate (n-C6:0); Hypoxanthine; Isobutanol; L-Isoleucine; Indole; Myo-Inositol; Inosine; Iron bound extracellular staphyloferrin A; Iron bound extracellular staphyloferrin B; Potassium; D-Lactate; L-Lactate; Lactose; L-Leucine; Lipoate; Laminaribiose; L-Lysine; Lysine-glutamine-glycine tripeptide; L-Lyxose; M-Xylene; Alpha Methyl D glucoside; D-Malate; L-Malate; Maltose; Maltoheptaose; Maltohexaose; Maltotriose; Maltotetraose; D-Mannose; Mannobiose (beta-1,4); 2(alpha-D-Mannosyl)-D-glycerate; Mannotetraose; Beta Methylglucoside; Melibiose; Methanol; Met L ala L C8H16N2O3S; D-Methionine; L-Methionine; 1-O-methyl-Beta-D-glucuronate; L methionine R oxide; L Methionine S oxide; L-methionine-R-sulfoxide; L-Methionine Sulfoxide; Magnesium; Manganese; D-Mannitol; Molybdate; Methanesulfonate; Nitrogen; Ammonium; Nitrite; Nitrate; Nitric oxide; O2; Octadecenoate (n-C18:1); Octanoate (n-C8:0); L Ornithine; Ornithine; Oxalate; P-methyltoluene; Phenylacetaldehyde; Phenylethyl alcohol; Phenethylamine; L-Phenylalanine; 10 Phenyldecanoic acid; 7 Phenylheptanoic acid; 6 Phenylhexanoic acid; Protoheme; 9 Phenylnonanoic acid; 8 Phenyloctanoic acid; 5 phenylvaleric acid; Phosphate; Pimelate; Diphosphate; L-Proline; L-Prolinylglycine; Proline-histidine-glutamine tripeptide; O-Phospho-L-serine; Pentanoate; Putrescine; Pyoverdine P putida specific; Alpha-D-Ribose 5-phosphate; Raffinose; D-Ribose; Riboflavin C17H20N4O6; L-Rhamnose; Sulfur; Salicylate; Salmochelin-S4; Salmochelin-S4-Fe-III; Salicin; D-Sorbitol; Selenate; D-Serine; L-Serine; Serine-glutamine-glycine tripeptide; Siroheme; Selenite; Sulfite; Sulfate; Spermidine; Staphyloferrin A; Staphyloferrin B; Succinate; Sucrose; D-tartrate; Taurine; Thiocyanate; Tetrathionate; Tagatose; Thiamin; L-Threonine; L-Threonine O-3-phosphate; Thymine; Thymidine; Trimethylamine; 2 4 6 Trinitrotoluene; Toluene.
Boundary reactions, extracellular space, both ways: Trehalose; L-Tryptophan; Thiosulfate; L-Tyrosine; Undecaprenyl diphosphate; Undecaprenyl phosphate; UDPglucose; Uracil; Urate; Urea; Uridine; L-Valine; Xanthine; Xanthosine 5'-phosphate; Xylotriose; D-Xylose; Xylan (4 backbone units, 1 glcur side chain); Xylan (8 backbone units, 2 glcur side chain); Xylobiose; Zinc.